A KEGG organism pathway
Organism: Asticcacaulis sp. MM231 (Prokaryotes > Bacteria > Alphaproteobacteria > Asticcacaulis)
The steps and any description are KEGG's general ones. This genome's genes are matched to them by orthology.
Only part of this genome's gene assignments is listed here.

## Reaction sequence 1
1. L-Aspartate => 4-Phospho-L-aspartate. ATP + L-Aspartate <=> ADP + 4-Phospho-L-aspartate (R00480, EC 2.7.2.4). Catalysed by aspartate kinase: lysC (MMA231_00438).
2. 4-Phospho-L-aspartate => L-Aspartate 4-semialdehyde. L-Aspartate 4-semialdehyde + Orthophosphate + NADP+ <=> 4-Phospho-L-aspartate + NADPH + H+ (R02291, EC 1.2.1.11). Catalysed by aspartate-semialdehyde dehydrogenase: asd2 (MMA231_00387).
3. L-Aspartate 4-semialdehyde => (2S,4S)-4-Hydroxy-2,3,4,5-tetrahydrodipicolinate. L-Aspartate 4-semialdehyde + Pyruvate <=> (2S,4S)-4-Hydroxy-2,3,4,5-tetrahydrodipicolinate + H2O (R10147, EC 4.3.3.7). Catalysed by 4-hydroxy-tetrahydrodipicolinate synthase: dapA_1 (MMA231_01492), dapA_2 (MMA231_02064).
4. (2S,4S)-4-Hydroxy-2,3,4,5-tetrahydrodipicolinate => 2,3,4,5-Tetrahydrodipicolinate. 2,3,4,5-Tetrahydrodipicolinate + NAD+ + H2O <=> (2S,4S)-4-Hydroxy-2,3,4,5-tetrahydrodipicolinate + NADH + H+ (R04198, EC 1.17.1.8). Catalysed by 4-hydroxy-tetrahydrodipicolinate reductase: dapB (MMA231_00058). Alternatively: 2,3,4,5-Tetrahydrodipicolinate + NADP+ + H2O <=> (2S,4S)-4-Hydroxy-2,3,4,5-tetrahydrodipicolinate + NADPH + H+ (R04199, EC 1.17.1.8). Catalysed by 4-hydroxy-tetrahydrodipicolinate reductase: dapB.
5. 2,3,4,5-Tetrahydrodipicolinate => N-Succinyl-2-L-amino-6-oxoheptanedioate. Succinyl-CoA + 2,3,4,5-Tetrahydrodipicolinate + H2O <=> CoA + N-Succinyl-2-L-amino-6-oxoheptanedioate (R04365, EC 2.3.1.117). Catalysed by 2,3,4,5-tetrahydropyridine-2,6-dicarboxylate N-succinyltransferase: dapD (MMA231_01149).
6. N-Succinyl-2-L-amino-6-oxoheptanedioate <=> N-Succinyl-LL-2,6-diaminoheptanedioate. N-Succinyl-LL-2,6-diaminoheptanedioate + 2-Oxoglutarate <=> N-Succinyl-2-L-amino-6-oxoheptanedioate + L-Glutamate (R04475, EC 2.6.1.17). Catalysed by acetylornithine/N-succinyldiaminopimelate aminotransferase: argD (MMA231_00455); N-succinyldiaminopimelate aminotransferase: ybdL (MMA231_00553).
7. N-Succinyl-LL-2,6-diaminoheptanedioate => LL-2,6-Diaminoheptanedioate. N-Succinyl-LL-2,6-diaminoheptanedioate + H2O <=> Succinate + LL-2,6-Diaminoheptanedioate (R02734, EC 3.5.1.18). Catalysed by succinyl-diaminopimelate desuccinylase: dapE_1 (MMA231_00768).
8. LL-2,6-Diaminoheptanedioate <=> meso-2,6-Diaminoheptanedioate (R02735, EC 5.1.1.7). Catalysed by diaminopimelate epimerase: dapF (MMA231_00338).
9. meso-2,6-Diaminoheptanedioate => L-Lysine. meso-2,6-Diaminoheptanedioate <=> L-Lysine + CO2 (R00451, EC 4.1.1.20). Catalysed by diaminopimelate decarboxylase: lysA_2 (MMA231_00407).

## Further reactions
- meso-2,6-Diaminoheptanedioate => UDP-N-acetylmuramoyl-L-alanyl-gamma-D-glutamyl-meso-2,6-diaminopimelate. ATP + UDP-N-acetylmuramoyl-L-alanyl-D-glutamate + meso-2,6-Diaminoheptanedioate <=> ADP + Orthophosphate + UDP-N-acetylmuramoyl-L-alanyl-gamma-D-glutamyl-meso-2,6-diaminopimelate (R02788, EC 6.3.2.13). Catalysed by UDP-N-acetylmuramoyl-L-alanyl-D-glutamate--2,6-diaminopimelate ligase: murE (MMA231_00996).
- UDP-N-acetylmuramoyl-L-alanyl-gamma-D-glutamyl-meso-2,6-diaminopimelate => UDP-N-acetylmuramoyl-L-alanyl-D-glutamyl-6-carboxy-L-lysyl-D-alanyl-D-alanine. ATP + UDP-N-acetylmuramoyl-L-alanyl-gamma-D-glutamyl-meso-2,6-diaminopimelate + D-Alanyl-D-alanine <=> ADP + Orthophosphate + UDP-N-acetylmuramoyl-L-alanyl-D-glutamyl-6-carboxy-L-lysyl-D-alanyl-D-alanine (R04617, EC 6.3.2.10). Catalysed by UDP-N-acetylmuramoyl-tripeptide--D-alanyl-D-alanine ligase: murF (MMA231_00999).

This pathway is Lysine biosynthesis - Asticcacaulis sp. MM231.
KEGG pathway astm00300
Class: Metabolism > Amino acid metabolism

## Modules complete in this genome
- Lysine biosynthesis, succinyl-DAP pathway, aspartate => lysine (M00016)
